One subsystem of Path2Models BMID000000142213, a genome-scale metabolic model of Natrinema pellirubrum (strain DSM 15624 / JCM 10476 / NCIMB 786): 15 reactions and 12 genes.
The model assigns no subsystems; reactions are grouped by the KEGG pathway of their KEGG reaction, so a group may be only a fragment of its pathway. Arrows are two-way because the pipeline did not curate directions.

1. 4-(2-carboxyphenyl)-4-oxobutanoyl-CoA dehydratase (cyclizing), EC 4.1.3.36
   H2O + 1,4-dihydroxy-2-naphthoyl-CoA(4-) <-> H(+) + 4-(2'-carboxyphenyl)-4-oxobutyryl-CoA  (intracellular)
   Genes: NATPE_RS11055
   KEGG R07263

2. O-Succinylbenzoate:CoA ligase (AMP-forming), EC 6.2.1.26
   diphosphate(3-) + AMP + 4-(2'-carboxyphenyl)-4-oxobutyryl-CoA <-> CoA + 2-succinatobenzoate + ATP  (intracellular)
   Genes: menE
   KEGG R04030

3. 4-hydroxy-3-polyprenylbenzoate carboxy-lyase, EC 4.1.1.-
   H(+) + 4-Hydroxy-3-polyprenylbenzoate <-> CO(2) + 2-Polyprenylphenol  (intracellular)
   Genes: NATPE_RS13755 or NATPE_RS13760
   KEGG R04985

4. 2-succinyl-5-enolpyruvyl-6-hydroxy-3-cyclohexene-1-carboxylate synthase, EC 2.2.1.9
   H(+) + 2-oxoglutarate + isochorismate(2-) <-> CO(2) + 2-succinyl-5-enolpyruvyl-6-hydroxy-3-cyclohexene-1-carboxylate  (intracellular)
   Genes: menD
   KEGG R08165

5. 3-octaprenyl-4-hydroxybenzoate carboxy-lyase, EC 4.1.1.-
   H(+) + 4-hydroxy-3-octaprenylbenzoate <-> CO(2) + 2-octaprenylphenol  (intracellular)
   Genes: NATPE_RS13755 or NATPE_RS13760
   KEGG R04986

6. all-trans-polyprenyl diphosphate:1,4-dihydroxy-2-naphthoate polyprenyltransferase, EC 2.5.1.74
   1,4-dihydroxy-2-naphthoate + all-trans-Octaprenyl diphosphate <-> diphosphate(3-) + CO(2) + 2-Demethylmenaquinone  (intracellular)
   Genes: NATPE_RS11065
   KEGG R05617

7. S-adenosyl-L-methione:demethylmenaquinone methyltransferase, EC 2.1.1.163
   H(+) + S-adenosyl-L-homocysteine + Menaquinone <-> S-adenosyl-L-methionine + 2-Demethylmenaquinone  (intracellular)
   Genes: NATPE_RS01835
   KEGG R04993

8. R06859, EC 2.1.1.163
   H(+) + Phylloquinone + S-adenosyl-L-homocysteine <-> S-adenosyl-L-methionine + demethylphylloquinone  (intracellular)
   Genes: NATPE_RS01835
   KEGG R06859

9. R06858, EC 2.5.1.-
   1,4-dihydroxy-2-naphthoate + Phytyl diphosphate <-> diphosphate(3-) + CO(2) + demethylphylloquinone  (intracellular)
   Genes: NATPE_RS11065
   KEGG R06858

10. Polyisopentenylpyrolinate:4-hydroxybenzoate nonaprenyltransferase, EC 2.5.1.-, 2.5.1.39
   H(+) + diphosphate(3-) + 4-Hydroxy-3-polyprenylbenzoate <-> 4-hydroxybenzoate + all-trans-Polyprenyl diphosphate  (intracellular)
   Genes: NATPE_RS12865
   KEGG R05000

11. all-trans-octaprenyl-diphosphate:4-hydroxybenzoate 3-octaprenyltransferase, EC 2.5.1.-, 2.5.1.39
   4-hydroxybenzoate + all-trans-Octaprenyl diphosphate <-> diphosphate(3-) + 4-hydroxy-3-octaprenylbenzoate  (intracellular)
   Genes: NATPE_RS12865
   KEGG R05615

12. R08774, EC 2.1.1.201
   S-adenosyl-L-homocysteine + 2-Polyprenyl-3-methyl-6-methoxy-1,4-benzoquinone <-> S-adenosyl-L-methionine + 2-Polyprenyl-6-methoxy-1,4-benzoquinone  (intracellular)
   Genes: NATPE_RS01835
   KEGG R08774

13. methyltransferase, EC 2.1.1.163, 2.1.1.201
   H(+) + S-adenosyl-L-homocysteine + 2-Octaprenyl-3-methyl-6-methoxy-1,4-benzoquinone <-> S-adenosyl-L-methionine + 6-methoxy-2-octaprenyl-1,4-benzoquinone  (intracellular)
   Genes: NATPE_RS01835
   KEGG R04990

14. chorismate hydroxymutase, EC 5.4.4.2, 5.4.99.6
   chorismate(2-) <-> isochorismate(2-)  (intracellular)
   Genes: NATPE_RS11020
   KEGG R01717

15. L-tyrosine:2-oxoglutarate aminotransferase, EC 2.6.1.1, 2.6.1.5, 2.6.1.57, 2.6.1.9
   2-oxoglutarate + L-tyrosine zwitterion <-> 3-(4-hydroxyphenyl)pyruvate + L-glutamate  (intracellular)
   Genes: NATPE_RS09840 or NATPE_RS14385 or hisC
   KEGG R00734

Genes: NATPE_RS11055, menE, menD, NATPE_RS13755, NATPE_RS13760, NATPE_RS11020, NATPE_RS12865, NATPE_RS01835, NATPE_RS11065, NATPE_RS09840, NATPE_RS14385, hisC

Subsystem: Ubiquinone and other terpenoid-quinone biosynthesis